Cardiolipin Biosynthesis CL(14:0/18:0/18:1(9Z)/18:1(9Z)) (SMP0083002, PW084020)

Organism: Caenorhabditis elegans
Category: Metabolic

Summary:
Cardiolipin (CL) is an important component of the inner mitochondrial membrane where it constitutes about 20% of the total lipid composition. It is essential for the optimal function of numerous enzymes that are involved in mitochondrial energy metabolism (Wikipedia). Cardiolipin biosynthesis occurs mainly in the mitochondria, but there also exists an alternative synthesis route for CDP-diacylglycerol that takes place in the endoplasmic reticulum. This second route may supplement this pathway. All membrane-localized enzymes are coloured dark green in the image. First, dihydroxyacetone phosphate (or glycerone phosphate) from glycolysis is used by the cytosolic enzyme glycerol-3-phosphate dehydrogenase [NAD(+)] to synthesize sn-glycerol 3-phosphate. Second, the mitochondrial outer membrane enzyme glycerol-3-phosphate acyltransferase esterifies an acyl-group to the sn-1 position of sn-glycerol 3-phosphate to form 1-acyl-sn-glycerol 3-phosphate (lysophosphatidic acid or LPA). Third, the enzyme 1-acyl-sn-glycerol-3-phosphate acyltransferase converts LPA into phosphatidic acid (PA or 1,2-diacyl-sn-glycerol 3-phosphate) by esterifying an acyl-group to the sn-2 position of the glycerol backbone. PA is then transferred to the inner mitochondrial membrane to continue cardiolipin synthesis. Fourth, magnesium-dependent phosphatidate cytidylyltransferase catalyzes the conversion of PA into CDP-diacylglycerol. Fifth, CDP-diacylglycerol--glycerol-3-phosphate 3-phosphatidyltransferase synthesizes phosphatidylglycerophosphate (PGP). Sixth, phosphatidylglycerophosphatase and protein-tyrosine phosphatase dephosphorylates PGP to form phosphatidylglycerol (PG). Last, cardiolipin synthase catalyzes the synthesis of cardiolipin by transferring a phosphatidyl group from a second CDP-diacylglycerol to PG.

Reactions:
1. NADH + Dihydroxyacetone phosphate + Hydrogen Ion => NAD + Glycerol 3-phosphate; enzyme: Glycerol-3-phosphate dehydrogenase [NAD(+)], cytoplasmic (gpdh-2)
2. Tetradecanoyl-CoA + Glycerol 3-phosphate => Coenzyme A + LPA(14:0/0:0); enzyme: Probable glycerol-3-phosphate acyltransferase, mitochondrial (acl-6)
3. Stearoyl-CoA + LPA(14:0/0:0) => Coenzyme A + PA(14:0/18:0); enzyme: Putative 1-acyl-sn-glycerol-3-phosphate acyltransferase acl-1 (acl-1)
4. Transport: PA(14:0/18:0) [Mitochondrial Outer Membrane] => PA(14:0/18:0) [Mitochondrial Inner Membrane]
5. Cytidine triphosphate + PA(14:0/18:0) => CDP-DG(14:0/18:0) + Pyrophosphate; enzyme: Phosphatidate cytidylyltransferase (cdgs-1); EC 2.7.7.41
6. CDP-DG(14:0/18:0) + Glycerol 3-phosphate => Cytidine monophosphate + PGP(14:0/18:0); enzyme: CDP-diacylglycerol--glycerol-3-phosphate 3-phosphatidyltransferase (pgs-1); EC 2.7.8.5
7. Water + PGP(14:0/18:0) => PG(14:0/18:0) + Phosphate; enzyme: Uncharacterized protein (F13D11.3)
8. CDP-DG(18:1(9Z)/18:1(9Z)) + PG(14:0/18:0) => Cytidine monophosphate + CL(14:0/18:0/18:1(9Z)/18:1(9Z)); enzyme: Probable cardiolipin synthase (CMP-forming) (crls-1)

Linked pathways:
Glycolysis via Dihydroxyacetone phosphate

Proteins:
Probable glycerol-3-phosphate dehydrogenase 2 (gpdh-2, P34517); Probable cardiolipin synthase (CMP-forming) (crls-1, O01916); Uncharacterized protein (F13D11.3, Q19388); CDP-diacylglycerol--glycerol-3-phosphate 3-phosphatidyltransferase (pgs-1, Q9BL79); Phosphatidate cytidylyltransferase (cdgs-1, P53439); Putative 1-acyl-sn-glycerol-3-phosphate acyltransferase acl-1 (acl-1, Q93841); Probable glycerol-3-phosphate acyltransferase, mitochondrial (acl-6, Q22949)

Metabolites:
CDP-DG(14:0/18:0); CDP-DG(18:1(9Z)/18:1(9Z)); CL(14:0/18:0/18:1(9Z)/18:1(9Z)); Coenzyme A; Cytidine monophosphate; Cytidine triphosphate; Dihydroxyacetone phosphate; Glycerol 3-phosphate; Hydrogen Ion; LPA(14:0/0:0); NAD; NADH; PA(14:0/18:0); PG(14:0/18:0); PGP(14:0/18:0); Phosphate; Pyrophosphate; Stearoyl-CoA; Tetradecanoyl-CoA; Water